One subsystem of Escherichia_albertii_Metacyc (JunGeng/Microbiota-D3), a genome-scale metabolic model of Escherichia albertii: 10 reactions and 18 genes.

reaction | equation | compartment | EC | gene rule | PMID
fructose-1,6-bisphosphatase;fructose 1,6-bisphosphatase;fructose-1,6-biphosphate phosphatase | beta-D-fructose 1,6-bisphosphate + H2O -> beta-D-fructofuranose 6-phosphate + phosphate | system | 3.1.3.11 | fbp [WP_000853759.1] or WP_044708643.1 or WP_044709615.1 or WP_059253525.1 or WP_113623016.1 | -
transketolase;D-fructose 6-phosphate:D-glyceraldehyde-3-phosphate glycolaldehydetransferase | D-erythrose 4-phosphate + D-xylulose 5-phosphate <-> beta-D-fructofuranose 6-phosphate + D-glyceraldehyde 3-phosphate | system | 2.2.1.1 | WP_000098636.1 or WP_032278698.1 or WP_113623203.1 | -
transaldolase | Sedoheptulose7-phosphate + D-glyceraldehyde 3-phosphate <-> D-erythrose 4-phosphate + beta-D-fructofuranose 6-phosphate | system | 2.2.1.2 | tal [WP_000130184.1] or WP_001003733.1 | -
glyceraldehyde-3-phosphate dehydrogenase;NAD-dependent glyceraldehyde-3-phosphate dehydrogenase;NAD+-dependent glyceraldehyde-3-phosphate dehydrogenase;glyceraldehyde 3-phosphate dehydrogenase | D-glyceraldehyde 3-phosphate + NAD+ + phosphate <-> 3-phospho-D-glyceroyl-phosphate + NADH + H+ | system | 1.2.1.12 | gap [WP_001033374.1] or WP_002462274.1 | -
phosphoglycerate kinase;3-phosphoglycerate kinase | ATP + 3-phospho-D-glycerate <-> ADP + 3-phospho-D-glyceroyl-phosphate | system | 2.7.2.3 | WP_059253527.1 | -
fructose-bisphosphate aldolase;fructose-1,6-bisphosphate aldolase;D-fructose-1,6-bisphosphate D-glyceraldehyde-3-phosphate-lyase (glycerone-phosphate-forming);fructose bisphosphate aldolase;D-fructose 1,6-bisphosphate aldolase | beta-D-fructose 1,6-bisphosphate <-> glycerone phosphate + D-glyceraldehyde 3-phosphate | system | 4.1.2.13 | fbaA [WP_000034391.1] or fbaB [WP_000129582.1] | -
triose phosphate isomerase;D-glyceraldehyde-3-phosphate aldose-ketose-isomerase;triosephosphate isomerase;triose-phosphate isomerase | D-glyceraldehyde 3-phosphate <-> glycerone phosphate | system | 5.3.1.1 | WP_001216333.1 | -
transketolase;sedoheptulose-7-phosphate:D-glyceraldehyde-3-phosphate glycoaldehyde transferase | Sedoheptulose7-phosphate + D-glyceraldehyde 3-phosphate <-> ribose-5-phosphate + D-xylulose 5-phosphate | system | 2.2.1.1 | WP_000098636.1 or WP_032278698.1 or WP_113623203.1 | -
ribose-5-phosphate isomerase;ribose-5-phosphate isomerase A;ribose 5-phosphate isomerase | ribose-5-phosphate <-> D-ribulose 5-phosphate | system | 5.3.1.6 | rpiA [WP_002461336.1] | -
ribulose-phosphate 3-epimerase;ribulose phosphate 3-epimerase;pentose-5-phosphate 3-epimerase | D-ribulose 5-phosphate <-> D-xylulose 5-phosphate | system | 5.1.3.1 | WP_059228569.1 | -

Subsystem: formaldehyde assimilation III (dihydroxyacetone cycle)